One subsystem of Path2Models BMID000000140703, a genome-scale metabolic model of Rhodopseudomonas palustris (strain HaA2): 19 reactions and 38 genes.
The model assigns no subsystems; reactions are grouped by the KEGG pathway of their KEGG reaction, so a group may be only a fragment of its pathway. Arrows are two-way because the pipeline did not curate directions.

- H(+) + 6-O-phosphono-D-glucono-1,5-lactone + NADPH <-> NADP(+) + beta-D-glucose 6-phosphate(2-) in the intracellular. D-glucose-6-phosphate:NADP+ 1-oxidoreductase (EC 1.1.1.49), encoded by RPB_1890 or MetaCyc_GHF1_1910_MONOMER. KEGG R00835, R02736.
- CO(2) + D-ribulose 5-phosphate(2-) + NADPH <-> 6-phosphonatooxy-D-gluconate + NADP(+) in the intracellular. 6-phospho-D-gluconate:NADP+ 2-oxidoreductase (decarboxylating) (EC 1.1.1.-, 1.1.1.44), encoded by RPB_1891 or MetaCyc_GHF1_889_MONOMER or MetaCyc_GHF1_1911_MONOMER. KEGG R01528.
- H(+) + 6-phospho-2-dehydro-D-gluconate(3-) + NADPH <-> 6-phosphonatooxy-D-gluconate + NADP(+) in the intracellular. 6-phospho-D-gluconate:NADP+ 2-oxidoreductase (EC 1.1.1.43), no gene assigned. KEGG R02034.
- CO(2) + 2-oxoglutarate + NADPH <-> NADP(+) + isocitrate(3-) in the intracellular. Isocitrate:NADP+ oxidoreductase (decarboxylating) (EC 1.1.1.42), encoded by RPB_3732. KEGG R00267.
- H(+) + glutathione disulfide(2-) + NADPH <-> NADP(+) + 2 glutathione in the intracellular. glutathione:NADP+ oxidoreductase (EC 1.6.4.2, 1.8.1.7), encoded by RPB_3384 or MetaCyc_GHF1_3428_MONOMER. KEGG R00115.
- hydrogen peroxide + 2 glutathione <-> glutathione disulfide(2-) + 2 H2O in the intracellular. glutathione:hydrogen-peroxide oxidoreductase (EC 1.11.1.9), encoded by RPB_1897 or MetaCyc_GHF1_1917_MONOMER. KEGG R00274.
- lipid + glutathione disulfide(2-) + 2 H2O <-> alkyl hydroperoxide + 2 glutathione in the intracellular. glutathione:lipid-hydroperoxide oxidoreductase (EC 1.11.1.12), encoded by MetaCyc_GHF1_1917_MONOMER. KEGG R03167.
- H(+) + glutathione + ADP + phosphate <-> glycine + ATP + L-gamma-glutamyl-L-cysteinate(1-) in the intracellular. gamma-L-glutamyl-L-cysteine:glycine ligase (ADP-forming) (EC 6.3.2.3), encoded by RPB_0419 or MetaCyc_GHF1_425_MONOMER. KEGG R00497.
- H(+) + L-gamma-glutamyl-L-cysteinate(1-) + ADP + phosphate <-> ATP + L-cysteine zwitterion + L-glutamate in the intracellular. L-glutamate:L-cysteine gamma-ligase (ADP-forming) (EC 6.3.2.2), encoded by RPB_4597 or MetaCyc_GHF1_4656_MONOMER. KEGG R00894.
- H2O + L-cysteinylglycine <-> glycine + L-cysteine zwitterion in the intracellular. L-cysteinylglycine dipeptidase (EC 3.4.11.1, 3.4.11.2, 3.4.11.23, 3.4.13.-, 3.4.13.18, 3.4.13.3), encoded by RPB_1777 or RPB_2481. KEGG R00899.
- H2O + R-S-Cysteinylglycine <-> S-alkyl-L-cysteine + glycine in the intracellular. R04951 (EC 3.4.11.1, 3.4.11.2, 3.4.11.23, 3.4.13.-), encoded by RPB_1777 or RPB_2481. KEGG R04951.
- H2O + R-S-Glutathione <-> H(+) + R-S-Cysteinylglycine + L-glutamate in the intracellular. (5-Glutamyl)-peptide:amino-acid 5-glutamyltransferase (EC 2.3.2.2), encoded by RPB_0082 or RPB_4227 or RPB_4650. KEGG R03916.
- H2O + glutathione <-> L-cysteinylglycine + L-glutamate in the intracellular. glutathione gamma-glutamylaminopeptidase (EC 2.3.2.2, 3.4.11.4, 3.4.19.13), encoded by RPB_0082 or RPB_4227 or RPB_4650. KEGG R00494.
- H(+) + an L-amino acid + glutathione <-> 5-L-glutamyl amino acid + L-cysteinylglycine in the intracellular. glutathione:L-amino-acid 5-glutamyltransferase (EC 2.3.2.2), encoded by RPB_0082 or RPB_4227 or RPB_4650 or MetaCyc_GHF1_82_MONOMER or MetaCyc_GHF1_4277_MONOMER or MetaCyc_GHF1_4709_MONOMER. KEGG R01262.
- H(+) + an L-amino acid + 5-oxo-L-prolinate <-> 5-L-glutamyl amino acid in the intracellular. (5-L-Glutamyl)-L-amino-acid 5-glutamyltransferase (cyclizing) (EC 2.3.2.4), no gene assigned. KEGG R03749.
- 2 H2O + ATP + 5-oxo-L-prolinate <-> H(+) + ADP + L-glutamate + phosphate in the intracellular. 5-oxo-L-proline amidohydrolase (ATP-hydrolysing) (EC 3.5.2.9), encoded by MetaCyc_GHF1_4485_MONOMER or MetaCyc_GHF1_4486_MONOMER. KEGG R00251.
- hexyl group + R-S-Glutathione <-> glutathione + RX in the intracellular. RX:glutathione R-transferase (EC 2.5.1.18), encoded by RPB_0021 or RPB_0662 or RPB_1296 or RPB_1311 or RPB_1900 or RPB_2384 or RPB_2631 or RPB_3209 or RPB_3767 or RPB_4144 or RPB_4603. KEGG R03522.
- H(+) + glutathionylspermidinium(2+) + ADP + phosphate <-> spermidine(3+) + ATP + glutathione in the intracellular. gamma-L-glutamyl-L-cysteinyl-glycine:spermidine ligase (ADP-forming) (EC 6.3.1.8, 6.3.1.9), encoded by MetaCyc_GHF1_3962_MONOMER. KEGG R01917.
- H(+) + L-ornithinium(1+) <-> putrescine + CO(2) in the intracellular. L-ornithine carboxy-lyase (putrescine-forming) (EC 4.1.1.17), encoded by RPB_4547 or MetaCyc_GHF1_4606_MONOMER. KEGG R00670.

Subsystem: Glutathione metabolism